# Valine, leucine and isoleucine biosynthesis - Psychrobacter sp. PRwf-1
KEGG pathway prw00290
Organism: Psychrobacter sp. PRwf-1 (Prokaryotes > Bacteria > other Gammaproteobacteria > Psychrobacter)
Derived from the reference map by orthology, which does not show that the pathway is active here.
Class: Metabolism > Amino acid metabolism

Valine/isoleucine biosynthesis, pyruvate => valine / 2-oxobutanoate => isoleucine (module M00019, complete in this genome):
Step 1: Pyruvate => (S)-2-Acetolactate. (S)-2-Acetolactate + CO2 <=> 2 Pyruvate (R00226, EC 2.2.1.6). Catalysed by acetolactate synthase I/II/III large subunit: PsycPRwf_0609; acetolactate synthase I/III small subunit: PsycPRwf_0610.
Step 2: (S)-2-Acetolactate <=> 3-Hydroxy-3-methyl-2-oxobutanoic acid (R05071, EC 1.1.1.86). Catalysed by ketol-acid reductoisomerase: PsycPRwf_0611.
Step 3: 3-Hydroxy-3-methyl-2-oxobutanoic acid <=> (R)-2,3-Dihydroxy-3-methylbutanoate. (R)-2,3-Dihydroxy-3-methylbutanoate + NADP+ <=> 3-Hydroxy-3-methyl-2-oxobutanoic acid + NADPH + H+ (R04440, EC 1.1.1.86). Catalysed by ketol-acid reductoisomerase: PsycPRwf_0611.
* Alternative to steps 2-3: (S)-2-Acetolactate => (R)-2,3-Dihydroxy-3-methylbutanoate. (R)-2,3-Dihydroxy-3-methylbutanoate + NADP+ <=> (S)-2-Acetolactate + NADPH + H+ (R04439, EC 1.1.1.86). Catalysed by ketol-acid reductoisomerase: PsycPRwf_0611.
Step 4: (R)-2,3-Dihydroxy-3-methylbutanoate => 3-Methyl-2-oxobutanoic acid. (R)-2,3-Dihydroxy-3-methylbutanoate <=> 3-Methyl-2-oxobutanoic acid + H2O (R04441, EC 4.2.1.9). Catalysed by dihydroxy-acid dehydratase: PsycPRwf_1382.
Step 5: 3-Methyl-2-oxobutanoic acid => L-Valine. L-Valine + 2-Oxoglutarate <=> 3-Methyl-2-oxobutanoic acid + L-Glutamate (R01214, EC 2.6.1.42). Catalysed by branched-chain amino acid aminotransferase: PsycPRwf_0981.
Step 6: New starting compound: 2-Oxobutanoate => (S)-2-Aceto-2-hydroxybutanoate. Pyruvate + 2-Oxobutanoate <=> (S)-2-Aceto-2-hydroxybutanoate + CO2 (R08648, EC 2.2.1.6). Catalysed by acetolactate synthase I/II/III large subunit: PsycPRwf_0609; acetolactate synthase I/III small subunit: PsycPRwf_0610.
Step 7: (S)-2-Aceto-2-hydroxybutanoate <=> (R)-3-Hydroxy-3-methyl-2-oxopentanoate (R05069, EC 1.1.1.86). Catalysed by ketol-acid reductoisomerase: PsycPRwf_0611.
Step 8: (R)-3-Hydroxy-3-methyl-2-oxopentanoate <=> (R)-2,3-Dihydroxy-3-methylpentanoate. (R)-2,3-Dihydroxy-3-methylpentanoate + NADP+ <=> (R)-3-Hydroxy-3-methyl-2-oxopentanoate + NADPH + H+ (R05068, EC 1.1.1.86). Catalysed by ketol-acid reductoisomerase: PsycPRwf_0611.
Step 9: (R)-2,3-Dihydroxy-3-methylpentanoate => (S)-3-Methyl-2-oxopentanoic acid. (R)-2,3-Dihydroxy-3-methylpentanoate <=> (S)-3-Methyl-2-oxopentanoic acid + H2O (R05070, EC 4.2.1.9). Catalysed by dihydroxy-acid dehydratase: PsycPRwf_1382.
Step 10: (S)-3-Methyl-2-oxopentanoic acid => L-Isoleucine. L-Isoleucine + 2-Oxoglutarate <=> (S)-3-Methyl-2-oxopentanoic acid + L-Glutamate (R02199, EC 2.6.1.42). Catalysed by branched-chain amino acid aminotransferase: PsycPRwf_0981.

Leucine biosynthesis, 2-oxoisovalerate => 2-oxoisocaproate (module M00432, complete in this genome):
Step 1: 3-Methyl-2-oxobutanoic acid + Acetyl-CoA => alpha-Isopropylmalate. alpha-Isopropylmalate + CoA <=> Acetyl-CoA + 3-Methyl-2-oxobutanoic acid + H2O (R01213, EC 2.3.3.13). Catalysed by 2-isopropylmalate synthase: PsycPRwf_1019.
Step 2: alpha-Isopropylmalate <=> (2R,3S)-3-Isopropylmalate. alpha-Isopropylmalate <=> 2-Isopropylmaleate + H2O (R03968, EC 4.2.1.33). Catalysed by 3-isopropylmalate/(R)-2-methylmalate dehydratase large subunit: PsycPRwf_1936; 3-isopropylmalate/(R)-2-methylmalate dehydratase small subunit: PsycPRwf_1935. Then: (2R,3S)-3-Isopropylmalate <=> 2-Isopropylmaleate + H2O (R04001, EC 4.2.1.33). Catalysed by 3-isopropylmalate/(R)-2-methylmalate dehydratase large subunit: PsycPRwf_1936; 3-isopropylmalate/(R)-2-methylmalate dehydratase small subunit: PsycPRwf_1935.
Step 3: (2R,3S)-3-Isopropylmalate => 4-Methyl-2-oxopentanoate. (2R,3S)-3-Isopropylmalate + NAD+ <=> (2S)-2-Isopropyl-3-oxosuccinate + NADH + H+ (R04426, EC 1.1.1.85). Catalysed by 3-isopropylmalate dehydrogenase: PsycPRwf_1934. Then: 4-Methyl-2-oxopentanoate + CO2 <=> (2S)-2-Isopropyl-3-oxosuccinate (R01652). Non-enzymatic.

Isoleucine biosynthesis, pyruvate => 2-oxobutanoate (module M00535, partly present):
Step 1: Pyruvate => (R)-2-Methylmalate. Reaction R07399. No gene is listed for this step.
Step 2: (R)-2-Methylmalate => 2-Methylmaleate. (R)-2-Methylmalate <=> 2-Methylmaleate + H2O (R03896, EC 4.2.1.35). Catalysed by 3-isopropylmalate/(R)-2-methylmalate dehydratase large subunit: PsycPRwf_1936; 3-isopropylmalate/(R)-2-methylmalate dehydratase small subunit: PsycPRwf_1935.
Step 3: 2-Methylmaleate => D-erythro-3-Methylmalate. 2-Methylmaleate + H2O <=> D-erythro-3-Methylmalate (R03898, EC 4.2.1.35). Catalysed by 3-isopropylmalate/(R)-2-methylmalate dehydratase large subunit: PsycPRwf_1936; 3-isopropylmalate/(R)-2-methylmalate dehydratase small subunit: PsycPRwf_1935.
Step 4: D-erythro-3-Methylmalate => 2-Oxobutanoate. 2-Oxobutanoate + CO2 + NADH + H+ <=> D-erythro-3-Methylmalate + NAD+ (R00994, EC 1.1.1.85). Catalysed by 3-isopropylmalate dehydrogenase: PsycPRwf_1934.

Further reactions:
* L-Threonine => 2-Oxobutanoate. L-Threonine <=> 2-Oxobutanoate + Ammonia (R00996, EC 4.3.1.19). Catalysed by threonine dehydratase: PsycPRwf_0778.
* 3-Methyl-2-oxobutanoic acid <=> L-Valine. L-Valine + Pyruvate <=> 3-Methyl-2-oxobutanoic acid + L-Alanine (R01215, EC 2.6.1.66). Catalysed by valine--pyruvate aminotransferase: PsycPRwf_0089; alanine-synthesizing transaminase: PsycPRwf_0815.
* L-Leucine <=> 4-Methyl-2-oxopentanoate. L-Leucine + 2-Oxoglutarate <=> 4-Methyl-2-oxopentanoate + L-Glutamate (R01090, EC 2.6.1.42). Catalysed by branched-chain amino acid aminotransferase: PsycPRwf_0981.

Modules complete in this genome:
* Valine/isoleucine biosynthesis, pyruvate => valine / 2-oxobutanoate => isoleucine (M00019)
* Isoleucine biosynthesis, threonine => 2-oxobutanoate => isoleucine (M00570)
* Leucine biosynthesis, 2-oxoisovalerate => 2-oxoisocaproate (M00432)
